Fischerella-sp-NIES-3754 (paromita98/RECONSTRUCTION-OF-GENOME-SCALE-METABOLIC-MODEL): petroselinate biosynthesis
Organism: an organism or community that the file does not name
25 reactions and 8 genes.

- NADP + R-3-hydroxypalmitoyl-acyl-carrierprotein- <=> H+ + NADPH + 3-oxohexadecanoyl-acp in the cytosol. (3R)-3-Hydroxypalmitoyl-[acyl-carrier-protein]:NADP+ oxidoreductase (EC 1.1.1.100), encoded by NZ_AP017305_1_1519689_1518958.
- NADP + D-3-Hydroxyhexanoyl-[acp] <=> H+ + NADPH + 3-Oxohexanoyl-[acp] in the cytosol. (3R)-3-Hydroxyhexanoyl-[acyl-carrier-protein]:NADP+ oxidoreductase (EC 1.1.1.100), encoded by NZ_AP017305_1_1519689_1518958.
- NADP + (R)-3-Hydroxybutanoyl-[acyl-carrier protein] <=> H+ + NADPH + Acetoacetyl-ACP in the cytosol. (3R)-3-Hydroxybutanoyl-[acyl-carrier protein]:NADP+ oxidoreductase (EC 1.1.1.100), encoded by NZ_AP017305_1_1519689_1518958.
- NADP + D-3-Hydroxydodecanoyl-[acp] <=> H+ + NADPH + 3-oxododecanoyl-acp in the cytosol. (3R)-3-Hydroxydodecanoyl-[acyl-carrier-protein]:NADP+ oxidoreductase (EC 1.1.1.100), encoded by NZ_AP017305_1_1519689_1518958.
- NADP + (R)-3-Hydroxyoctanoyl-[acyl-carrier protein] <=> H+ + NADPH + 3-oxooctanoyl-acp in the cytosol. (3R)-3-Hydroxyoctanoyl-[acyl-carrier-protein]:NADP+ oxidoreductase (EC 1.1.1.100), encoded by NZ_AP017305_1_1519689_1518958.
- NADP + HMA <=> H+ + NADPH + 3-oxotetradecanoyl-acp in the cytosol. (3R)-3-Hydroxytetradecanoyl-[acyl-carrier-protein]:NADP+ oxidoreductase (EC 1.1.1.100), encoded by NZ_AP017305_1_1519689_1518958.
- H+ + Octanoyl-ACP + Malonyl-acyl-carrierprotein- => CO2 + 3-oxodecanoyl-acp + ACP in the cytosol. Octanoyl-[acyl-carrier protein]:malonyl-[acyl-carrier-protein] C-acyltransferase (decarboxylating) (EC 2.3.1.179, 2.3.1.41), encoded by NZ_AP017305_1_3548703_3549665 or NZ_AP017305_1_521563_522789.
- H+ + NADPH + 3-oxodecanoyl-acp => NADP + (R)-3-Hydroxydecanoyl-[acyl-carrier protein] in the cytosol. (3R)-3-Hydroxydecanoyl-[acyl-carrier-protein]:NADP+ oxidoreductase (EC 1.1.1.100), encoded by NZ_AP017305_1_1519689_1518958.
- H+ + Myristoyl-ACP + Malonyl-acyl-carrierprotein- => CO2 + 3-oxohexadecanoyl-acp + ACP in the cytosol. Tetradecanoyl-[acyl-carrier protein]:malonyl-[acyl-carrier-protein] C-acyltransferase (decarboxylating) (EC 2.3.1.179, 2.3.1.41), encoded by NZ_AP017305_1_3548703_3549665 or NZ_AP017305_1_521563_522789.
- H+ + Dodecanoyl-ACP + Malonyl-acyl-carrierprotein- => CO2 + 3-oxotetradecanoyl-acp + ACP in the cytosol. dodecanoyl-[acyl-carrier-protein]:malonyl-[acyl-carrier-protein] C-acyltransferase (decarboxylating) (EC 2.3.1.179, 2.3.1.41), encoded by NZ_AP017305_1_3548703_3549665 or NZ_AP017305_1_521563_522789.
- H+ + Butyryl-ACP + Malonyl-acyl-carrierprotein- => CO2 + 3-Oxohexanoyl-[acp] + ACP in the cytosol. butyryl-[acyl-carrier protein]:malonyl-[acyl-carrier-protein] C-acyltransferase (decarboxylating) (EC 2.3.1.179, 2.3.1.41), encoded by NZ_AP017305_1_3548703_3549665 or NZ_AP017305_1_521563_522789.
- H+ + Malonyl-acyl-carrierprotein- + Acetyl-ACP => CO2 + Acetoacetyl-ACP + ACP in the cytosol. Acyl-[acyl-carrier-protein]:malonyl-[acyl-carrier-protein] C-acyltransferase (decarboxylating) (EC 2.3.1.179, 2.3.1.41), encoded by NZ_AP017305_1_3548703_3549665 or NZ_AP017305_1_521563_522789.
- H+ + Decanoyl-ACP + Malonyl-acyl-carrierprotein- => CO2 + 3-oxododecanoyl-acp + ACP in the cytosol. Decanoyl-[acyl-carrier protein]:malonyl-[acyl-carrier-protein] C-acyltransferase (decarboxylating) (EC 2.3.1.179, 2.3.1.41), encoded by NZ_AP017305_1_3548703_3549665 or NZ_AP017305_1_521563_522789.
- H+ + Hexanoyl-ACP + Malonyl-acyl-carrierprotein- => CO2 + 3-oxooctanoyl-acp + ACP in the cytosol. hexanoyl-[acyl-carrier protein]:malonyl-[acyl-carrier-protein] C-acyltransferase (decarboxylating) (EC 2.3.1.179, 2.3.1.41), encoded by NZ_AP017305_1_3548703_3549665 or NZ_AP017305_1_521563_522789.
- H2O + Dodecanoyl-ACP => H+ + ACP + ddca in the cytosol. Dodecanoyl-[acyl-carrier-protein] hydrolase (EC 3.1.2.21), encoded by NZ_AP017305_1_312287_314530 or NZ_AP017305_1_3843273_3845672 or NZ_AP017305_1_404205_401965 or NZ_AP017305_1_4783329_4780885 or NZ_AP017305_1_504174_506792.
- H+ + NADPH + 3-oxo-cis-dodec-5-enoyl-[acyl-carrier protein] <=> NADP + (R)-3-hydroxy-cis-dodec-5-enoyl-[acyl-carrier protein] in the cytosol. 3-oxoacyl-[acyl-carrier-protein] reductase (n-C12:1) (EC 1.1.1.100), encoded by NZ_AP017305_1_1519689_1518958.
- H+ + NADPH + 3-oxo-cis-myristol-7-eoyl-[acyl-carrier protein] <=> NADP + (R)-3-hydroxy-cis-myristol-7-eoyl-[acyl-carrier protein] in the cytosol. 3-oxoacyl-[acyl-carrier-protein] reductase (n-C14:1) (EC 1.1.1.100), encoded by NZ_AP017305_1_1519689_1518958.
- H+ + NADPH + 3-oxo-cis-palm-9-eoyl-[acyl-carrier protein] <=> NADP + (R)-3-hydroxy-cis-palm-9-eoyl-[acyl-carrier protein] in the cytosol. 3-oxoacyl-[acyl-carrier-protein] reductase (n-C16:1) (EC 1.1.1.100), encoded by NZ_AP017305_1_1519689_1518958.
- H+ + NADPH + 3-Oxooctadecanoyl-[acyl-carrier protein] <=> NADP + R-3-Hydroxyoctadecanoyl-acyl-carrierprotein- in the cytosol. 3-oxoacyl-[acyl-carrier-protein] reductase (n-C18:0) (EC 1.1.1.100), encoded by NZ_AP017305_1_1519689_1518958.
- H+ + NADPH + 3-oxo-cis-vacc-11-enoyl-[acyl-carrier protein] <=> NADP + (R)-3-hydroxy-cis-vacc-11-enoyl-[acyl-carrier protein] in the cytosol. 3-oxoacyl-[acyl-carrier-protein] reductase (n-C18:1) (EC 1.1.1.100), encoded by NZ_AP017305_1_1519689_1518958.
- H2O + Decanoyl-ACP => H+ + ACP + Decanoate in the cytosol. fatty-acyl-ACP hydrolase (EC 3.1.2.14), no gene assigned.
- H2O + Myristoyl-ACP => H+ + ACP + Myristic acid in the cytosol. fatty-acyl-ACP hydrolase (EC 3.1.2.14), no gene assigned.
- H2O + Octanoyl-ACP => H+ + ACP + octanoate in the cytosol. fatty-acyl-ACP hydrolase (EC 3.1.2.14), no gene assigned.
- H2O + Octadecanoyl-ACP => H+ + ACP + ocdca in the cytosol. fatty-acyl-ACP hydrolase (EC 3.1.2.14), no gene assigned.
- H2O + Stearoyl-[acyl-carrier protein] => H+ + ACP + ocdca in the cytosol. RXN-9548 (EC 3.1.2.14), no gene assigned.

Genes: NZ_AP017305_1_1519689_1518958, NZ_AP017305_1_3548703_3549665, NZ_AP017305_1_521563_522789, NZ_AP017305_1_312287_314530, NZ_AP017305_1_3843273_3845672, NZ_AP017305_1_404205_401965, NZ_AP017305_1_4783329_4780885, NZ_AP017305_1_504174_506792